The Consensus Genome-Scale Metabolic Model of Yeast (hongzhonglu/digital_cell_course): Transport [erm, vm]
Organism: Saccharomyces cerevisiae S288C
40 reactions.

reaction | equation | compartment | EC | gene rule | PMID
phosphatidate (1-16:0, 2-16:1) transport, ER membrane-vacuolar membrane | phosphatidate (1-16:0, 2-16:1) [endoplasmic reticulum membrane] ⇌ phosphatidate (1-16:0, 2-16:1) [vacuolar membrane] | several | - | - | -
phosphatidate (1-16:1, 2-16:1) transport, ER membrane-vacuolar membrane | phosphatidate (1-16:1, 2-16:1) [endoplasmic reticulum membrane] ⇌ phosphatidate (1-16:1, 2-16:1) [vacuolar membrane] | several | - | - | -
phosphatidate (1-18:0, 2-16:1) transport, ER membrane-vacuolar membrane | phosphatidate (1-18:0, 2-16:1) [endoplasmic reticulum membrane] ⇌ phosphatidate (1-18:0, 2-16:1) [vacuolar membrane] | several | - | - | -
phosphatidate (1-18:1, 2-16:1) transport, ER membrane-vacuolar membrane | phosphatidate (1-18:1, 2-16:1) [endoplasmic reticulum membrane] ⇌ phosphatidate (1-18:1, 2-16:1) [vacuolar membrane] | several | - | - | -
phosphatidate (1-16:0, 2-18:1) transport, ER membrane-vacuolar membrane | phosphatidate (1-16:0, 2-18:1) [endoplasmic reticulum membrane] ⇌ phosphatidate (1-16:0, 2-18:1) [vacuolar membrane] | several | - | - | -
phosphatidate (1-16:1, 2-18:1) transport, ER membrane-vacuolar membrane | phosphatidate (1-16:1, 2-18:1) [endoplasmic reticulum membrane] ⇌ phosphatidate (1-16:1, 2-18:1) [vacuolar membrane] | several | - | - | -
phosphatidate (1-18:0, 2-18:1) transport, ER membrane-vacuolar membrane | phosphatidate (1-18:0, 2-18:1) [endoplasmic reticulum membrane] ⇌ phosphatidate (1-18:0, 2-18:1) [vacuolar membrane] | several | - | - | -
phosphatidate (1-18:1, 2-18:1) transport, ER membrane-vacuolar membrane | phosphatidate (1-18:1, 2-18:1) [endoplasmic reticulum membrane] ⇌ phosphatidate (1-18:1, 2-18:1) [vacuolar membrane] | several | - | - | -
1-phosphatidyl-1D-myo-inositol (1-16:0, 2-16:1) transport, ER membrane-vacuolar membrane | 1-phosphatidyl-1D-myo-inositol (1-16:0, 2-16:1) [endoplasmic reticulum membrane] ⇌ 1-phosphatidyl-1D-myo-inositol (1-16:0, 2-16:1) [vacuolar membrane] | several | - | - | -
1-phosphatidyl-1D-myo-inositol (1-16:1, 2-16:1) transport, ER membrane-vacuolar membrane | 1-phosphatidyl-1D-myo-inositol (1-16:1, 2-16:1) [endoplasmic reticulum membrane] ⇌ 1-phosphatidyl-1D-myo-inositol (1-16:1, 2-16:1) [vacuolar membrane] | several | - | - | -
1-phosphatidyl-1D-myo-inositol (1-18:0, 2-16:1) transport, ER membrane-vacuolar membrane | 1-phosphatidyl-1D-myo-inositol (1-18:0, 2-16:1) [endoplasmic reticulum membrane] ⇌ 1-phosphatidyl-1D-myo-inositol (1-18:0, 2-16:1) [vacuolar membrane] | several | - | - | -
1-phosphatidyl-1D-myo-inositol (1-18:1, 2-16:1) transport, ER membrane-vacuolar membrane | 1-phosphatidyl-1D-myo-inositol (1-18:1, 2-16:1) [endoplasmic reticulum membrane] ⇌ 1-phosphatidyl-1D-myo-inositol (1-18:1, 2-16:1) [vacuolar membrane] | several | - | - | -
1-phosphatidyl-1D-myo-inositol (1-16:0, 2-18:1) transport, ER membrane-vacuolar membrane | 1-phosphatidyl-1D-myo-inositol (1-16:0, 2-18:1) [endoplasmic reticulum membrane] ⇌ 1-phosphatidyl-1D-myo-inositol (1-16:0, 2-18:1) [vacuolar membrane] | several | - | - | -
1-phosphatidyl-1D-myo-inositol (1-16:1, 2-18:1) transport, ER membrane-vacuolar membrane | 1-phosphatidyl-1D-myo-inositol (1-16:1, 2-18:1) [endoplasmic reticulum membrane] ⇌ 1-phosphatidyl-1D-myo-inositol (1-16:1, 2-18:1) [vacuolar membrane] | several | - | - | -
1-phosphatidyl-1D-myo-inositol (1-18:0, 2-18:1) transport, ER membrane-vacuolar membrane | 1-phosphatidyl-1D-myo-inositol (1-18:0, 2-18:1) [endoplasmic reticulum membrane] ⇌ 1-phosphatidyl-1D-myo-inositol (1-18:0, 2-18:1) [vacuolar membrane] | several | - | - | -
1-phosphatidyl-1D-myo-inositol (1-18:1, 2-18:1) transport, ER membrane-vacuolar membrane | 1-phosphatidyl-1D-myo-inositol (1-18:1, 2-18:1) [endoplasmic reticulum membrane] ⇌ 1-phosphatidyl-1D-myo-inositol (1-18:1, 2-18:1) [vacuolar membrane] | several | - | - | -
phosphatidyl-L-serine (1-16:0, 2-16:1) transport, ER membrane-vacuolar membrane | phosphatidyl-L-serine (1-16:0, 2-16:1) [endoplasmic reticulum membrane] ⇌ phosphatidyl-L-serine (1-16:0, 2-16:1) [vacuolar membrane] | several | - | - | -
phosphatidyl-L-serine (1-16:1, 2-16:1) transport, ER membrane-vacuolar membrane | phosphatidyl-L-serine (1-16:1, 2-16:1) [endoplasmic reticulum membrane] ⇌ phosphatidyl-L-serine (1-16:1, 2-16:1) [vacuolar membrane] | several | - | - | -
phosphatidyl-L-serine (1-18:0, 2-16:1) transport, ER membrane-vacuolar membrane | phosphatidyl-L-serine (1-18:0, 2-16:1) [endoplasmic reticulum membrane] ⇌ phosphatidyl-L-serine (1-18:0, 2-16:1) [vacuolar membrane] | several | - | - | -
phosphatidyl-L-serine (1-18:1, 2-16:1) transport, ER membrane-vacuolar membrane | phosphatidyl-L-serine (1-18:1, 2-16:1) [endoplasmic reticulum membrane] ⇌ phosphatidyl-L-serine (1-18:1, 2-16:1) [vacuolar membrane] | several | - | - | -
phosphatidyl-L-serine (1-16:0, 2-18:1) transport, ER membrane-vacuolar membrane | phosphatidyl-L-serine (1-16:0, 2-18:1) [endoplasmic reticulum membrane] ⇌ phosphatidyl-L-serine (1-16:0, 2-18:1) [vacuolar membrane] | several | - | - | -
phosphatidyl-L-serine (1-16:1, 2-18:1) transport, ER membrane-vacuolar membrane | phosphatidyl-L-serine (1-16:1, 2-18:1) [endoplasmic reticulum membrane] ⇌ phosphatidyl-L-serine (1-16:1, 2-18:1) [vacuolar membrane] | several | - | - | -
phosphatidyl-L-serine (1-18:0, 2-18:1) transport, ER membrane-vacuolar membrane | phosphatidyl-L-serine (1-18:0, 2-18:1) [endoplasmic reticulum membrane] ⇌ phosphatidyl-L-serine (1-18:0, 2-18:1) [vacuolar membrane] | several | - | - | -
phosphatidyl-L-serine (1-18:1, 2-18:1) transport, ER membrane-vacuolar membrane | phosphatidyl-L-serine (1-18:1, 2-18:1) [endoplasmic reticulum membrane] ⇌ phosphatidyl-L-serine (1-18:1, 2-18:1) [vacuolar membrane] | several | - | - | -
phosphatidylethanolamine (1-16:0, 2-16:1) transport, vacuolar membrane-ER membrane | phosphatidylethanolamine (1-16:0, 2-16:1) [vacuolar membrane] ⇌ phosphatidylethanolamine (1-16:0, 2-16:1) [endoplasmic reticulum membrane] | several | - | - | -
phosphatidylethanolamine (1-16:1, 2-16:1) transport, vacuolar membrane-ER membrane | phosphatidylethanolamine (1-16:1, 2-16:1) [vacuolar membrane] ⇌ phosphatidylethanolamine (1-16:1, 2-16:1) [endoplasmic reticulum membrane] | several | - | - | -
phosphatidylethanolamine (1-18:0, 2-16:1) transport, vacuolar membrane-ER membrane | phosphatidylethanolamine (1-18:0, 2-16:1) [vacuolar membrane] ⇌ phosphatidylethanolamine (1-18:0, 2-16:1) [endoplasmic reticulum membrane] | several | - | - | -
phosphatidylethanolamine (1-18:1, 2-16:1) transport, vacuolar membrane-ER membrane | phosphatidylethanolamine (1-18:1, 2-16:1) [vacuolar membrane] ⇌ phosphatidylethanolamine (1-18:1, 2-16:1) [endoplasmic reticulum membrane] | several | - | - | -
phosphatidylethanolamine (1-16:0, 2-18:1) transport, vacuolar membrane-ER membrane | phosphatidylethanolamine (1-16:0, 2-18:1) [vacuolar membrane] ⇌ phosphatidylethanolamine (1-16:0, 2-18:1) [endoplasmic reticulum membrane] | several | - | - | -
phosphatidylethanolamine (1-16:1, 2-18:1) transport, vacuolar membrane-ER membrane | phosphatidylethanolamine (1-16:1, 2-18:1) [vacuolar membrane] ⇌ phosphatidylethanolamine (1-16:1, 2-18:1) [endoplasmic reticulum membrane] | several | - | - | -
phosphatidylethanolamine (1-18:0, 2-18:1) transport, vacuolar membrane-ER membrane | phosphatidylethanolamine (1-18:0, 2-18:1) [vacuolar membrane] ⇌ phosphatidylethanolamine (1-18:0, 2-18:1) [endoplasmic reticulum membrane] | several | - | - | -
phosphatidylethanolamine (1-18:1, 2-18:1) transport, vacuolar membrane-ER membrane | phosphatidylethanolamine (1-18:1, 2-18:1) [vacuolar membrane] ⇌ phosphatidylethanolamine (1-18:1, 2-18:1) [endoplasmic reticulum membrane] | several | - | - | -
1-phosphatidyl-1D-myo-inositol 3-phosphate (1-16:0, 2-16:1) transport, vacuolar membrane-ER membrane | 1-phosphatidyl-1D-myo-inositol 3-phosphate (1-16:0, 2-16:1) [vacuolar membrane] ⇌ 1-phosphatidyl-1D-myo-inositol 3-phosphate (1-16:0, 2-16:1) [endoplasmic reticulum membrane] | several | - | - | -
1-phosphatidyl-1D-myo-inositol 3-phosphate (1-16:1, 2-16:1) transport, vacuolar membrane-ER membrane | 1-phosphatidyl-1D-myo-inositol 3-phosphate (1-16:1, 2-16:1) [vacuolar membrane] ⇌ 1-phosphatidyl-1D-myo-inositol 3-phosphate (1-16:1, 2-16:1) [endoplasmic reticulum membrane] | several | - | - | -
1-phosphatidyl-1D-myo-inositol 3-phosphate (1-18:0, 2-16:1) transport, vacuolar membrane-ER membrane | 1-phosphatidyl-1D-myo-inositol 3-phosphate (1-18:0, 2-16:1) [vacuolar membrane] ⇌ 1-phosphatidyl-1D-myo-inositol 3-phosphate (1-18:0, 2-16:1) [endoplasmic reticulum membrane] | several | - | - | -
1-phosphatidyl-1D-myo-inositol 3-phosphate (1-18:1, 2-16:1) transport, vacuolar membrane-ER membrane | 1-phosphatidyl-1D-myo-inositol 3-phosphate (1-18:1, 2-16:1) [vacuolar membrane] ⇌ 1-phosphatidyl-1D-myo-inositol 3-phosphate (1-18:1, 2-16:1) [endoplasmic reticulum membrane] | several | - | - | -
1-phosphatidyl-1D-myo-inositol 3-phosphate (1-16:0, 2-18:1) transport, vacuolar membrane-ER membrane | 1-phosphatidyl-1D-myo-inositol 3-phosphate (1-16:0, 2-18:1) [vacuolar membrane] ⇌ 1-phosphatidyl-1D-myo-inositol 3-phosphate (1-16:0, 2-18:1) [endoplasmic reticulum membrane] | several | - | - | -
1-phosphatidyl-1D-myo-inositol 3-phosphate (1-16:1, 2-18:1) transport, vacuolar membrane-ER membrane | 1-phosphatidyl-1D-myo-inositol 3-phosphate (1-16:1, 2-18:1) [vacuolar membrane] ⇌ 1-phosphatidyl-1D-myo-inositol 3-phosphate (1-16:1, 2-18:1) [endoplasmic reticulum membrane] | several | - | - | -
1-phosphatidyl-1D-myo-inositol 3-phosphate (1-18:0, 2-18:1) transport, vacuolar membrane-ER membrane | 1-phosphatidyl-1D-myo-inositol 3-phosphate (1-18:0, 2-18:1) [vacuolar membrane] ⇌ 1-phosphatidyl-1D-myo-inositol 3-phosphate (1-18:0, 2-18:1) [endoplasmic reticulum membrane] | several | - | - | -
1-phosphatidyl-1D-myo-inositol 3-phosphate (1-18:1, 2-18:1) transport, vacuolar membrane-ER membrane | 1-phosphatidyl-1D-myo-inositol 3-phosphate (1-18:1, 2-18:1) [vacuolar membrane] ⇌ 1-phosphatidyl-1D-myo-inositol 3-phosphate (1-18:1, 2-18:1) [endoplasmic reticulum membrane] | several | - | - | -